SRR9220047.asm1 (Gibbons-Lab/2021_microbiome_course_data): Butanoate metabolism
Organism: an organism or community that the file does not name
15 reactions and 12 genes.
The model file names no subsystems; reactions are grouped by the subsystem or pathway that their identifiers have in BiGG, VMH, KEGG or MetaCyc, so a group may be only a fragment of its pathway.

- Acetaldehyde + Acetyl-CoA + H+ + Nicotinamide adenine dinucleotide - reduced <=> S-acetoin + Coenzyme A + Nicotinamide adenine dinucleotide in the cytosol. AAAN, encoded by k141_180_55 and k141_180_56 and k141_89_16.
- Butanol + Nicotinamide adenine dinucleotide phosphate => Butanal + H+ + Nicotinamide adenine dinucleotide phosphate - reduced in the cytosol. Alcohol dehydrogenase (butanol) NADP depnedent (EC 1.1.1.-, 1.1.1.1, 1.1.1.188, 1.1.1.2, 1.1.1.21), encoded by k141_55_11.
- Butanal + H+ + Nicotinamide adenine dinucleotide - reduced <=> 1-Butanol + Nicotinamide adenine dinucleotide in the cytosol. Butanol synthase (EC 1.1.1.-), encoded by k141_127_14 or k141_194_8 or k141_4_10 or k141_55_11.
- Butanal + H+ + Nicotinamide adenine dinucleotide phosphate - reduced => 1-Butanol + Nicotinamide adenine dinucleotide phosphate in the cytosol. Butanol synthase (NADPH) (EC 1.1.1.-, 1.1.1.1, 1.1.1.188, 1.1.1.2, 1.1.1.21), encoded by k141_55_11.
- (R)-3-Hydroxybutanoate + Nicotinamide adenine dinucleotide <=> Acetoacetate + H+ + Nicotinamide adenine dinucleotide - reduced in the cytosol. 3-HYDROXYBUTYRATE-DEHYDROGENASE-RXN (EC 1.1.1.30), encoded by k141_140_15.
- Butanoyl-CoA + H+ + Nicotinamide adenine dinucleotide phosphate - reduced => Butanal + Coenzyme A + Nicotinamide adenine dinucleotide phosphate in the cytosol. BNOCA, encoded by k141_55_11.
- Butanoyl-CoA + H+ + Nicotinamide adenine dinucleotide - reduced => Butanal + Coenzyme A + Nicotinamide adenine dinucleotide in the cytosol. Butyryl-coA reductase (NADH) (EC 1.2.1.10, 1.2.1.57, 1.2.1.87), encoded by k141_55_11.
- R R 2 3 Butanediol + Nicotinamide adenine dinucleotide <=> R Acetoin + H+ + Nicotinamide adenine dinucleotide - reduced in the cytosol. R R  butanediol dehydrogenase (EC 1.1.1.4), encoded by k141_49_69.
- R Acetoin + Nicotinamide adenine dinucleotide => Diacetyl + H+ + Nicotinamide adenine dinucleotide - reduced in the cytosol. Acetoin dehydrogenase (EC 1.1.1.303), encoded by k141_140_15.
- Diacetyl + Nicotinamide adenine dinucleotide - reduced + H+ => R Acetoin + Nicotinamide adenine dinucleotide in the cytosol. ACTD_1, encoded by k141_68_42.
- R Acetoin + Nicotinamide adenine dinucleotide phosphate => Diacetyl + H+ + Nicotinamide adenine dinucleotide phosphate - reduced in the cytosol. Acetoin dehydrogenase, encoded by k141_140_15.
- Diacetyl + Nicotinamide adenine dinucleotide - reduced + H+ => S-acetoin + Nicotinamide adenine dinucleotide in the cytosol. SAOR, encoded by k141_68_42.
- ATP + Butyrate (n-C4:0) <=> ADP + Butanoyl phosphate in the cytosol. Butyrate kinase (EC 2.7.2.7), no gene assigned.
- Butanoyl-CoA + Phosphate <=> Butanoyl phosphate + Coenzyme A in the cytosol. Phosphate butyryltransferase (EC 2.3.1.19), encoded by k141_175_7.
- CO2 + H2O <=> H+ + Bicarbonate in the cytosol. HCO3 equilibration reaction (EC 4.2.1.1), encoded by k141_178_17 (can also be spontaneous).

Genes: k141_180_55, k141_180_56, k141_89_16, k141_140_15, k141_68_42, k141_55_11, k141_49_69, k141_127_14, k141_194_8, k141_4_10, k141_178_17, k141_175_7